Fructose and mannose metabolism in Thermoanaerobacter italicus (strain DSM 9252 / Ab9)
Subsystem of Path2Models BMID000000140924, a genome-scale metabolic model of Thermoanaerobacter italicus (strain DSM 9252 / Ab9). It holds 22 reactions and 38 genes.
The model assigns no subsystems; reactions are grouped by the KEGG pathway of their KEGG reaction, so a group may be only a fragment of its pathway. Arrows are two-way because the pipeline did not curate directions.

1. D-fructose-1,6-bisphosphate D-glyceraldehyde-3-phosphate-lyase (glycerone-phosphate-forming) (MNXR2184_i), EC 4.1.2.13
   D-fructofuranose 1,6-bisphosphate(4-) <-> D-glyceraldehyde 3-phosphate + glycerone phosphate  (intracellular)
   Genes: Thit_0120 or Thit_0266 or Thit_1576 or MetaCyc_GHTM_134_MONOMER

2. D-glyceraldehyde-3-phosphate aldose-ketose-isomerase (MNXR5115_i), EC 5.3.1.1
   glycerone phosphate <-> D-glyceraldehyde 3-phosphate  (intracellular)
   Genes: Thit_1553 or MetaCyc_GHTM_1607_MONOMER

3. D-Fructose 1-phosphate D-glyceraldehyde-3-phosphate-lyase (MNXR2185_i), EC 4.1.2.13
   D-glyceraldehyde + glycerone phosphate <-> D-fructofuranose 1-phosphate(2-)  (intracellular)
   Genes: Thit_0120 or Thit_0266 or Thit_1576

4. Protein-N(pai)-phosphohistidine:sugar N(pai)-phosphotransferase (MNXR59461_i), EC 2.7.1.69
   2 H(+) + Protein histidine + D-fructofuranose 1-phosphate(2-) <-> beta-D-fructofuranose + Protein N(pi)-phospho-L-histidine  (intracellular)
   Genes: Thit_0524 or Thit_0525 or Thit_2026 or Thit_2252

5. Protein-N(pai)-phosphohistidine:sugar N(pai)-phosphotransferase (MNXR35750_i), EC 2.7.1.69
   2 H(+) + Protein histidine + D-sorbitol-6-phosphate <-> D-mannitol + Protein N(pi)-phospho-L-histidine  (intracellular)
   Genes: Thit_0304

6. Protein-N(pai)-phosphohistidine:sugar N(pai)-phosphotransferase (MNXR15097_i), EC 2.7.1.69
   2 H(+) + D-mannopyranose 6-phosphate(2-) + Protein histidine <-> D-mannopyranose + Protein N(pi)-phospho-L-histidine  (intracellular)
   Genes: Thit_0165 or Thit_0166 or Thit_0167 or Thit_0168

7. ATP:D-mannose 6-phosphotransferase (MNXR2949_i), EC 2.7.1.1, 2.7.1.7
   H(+) + D-mannopyranose 6-phosphate(2-) + ADP <-> D-mannopyranose + ATP  (intracellular)
   Genes: Thit_0165 or Thit_0166 or Thit_0167 or Thit_0168

8. alpha-D-Glucose aldose-ketose-isomerase (MNXR59201_i), EC 5.3.1.5
   alpha-D-glucose <-> beta-D-fructofuranose  (intracellular)
   Genes: Thit_0176

9. ATP:D-fructose 6-phosphotransferase (MNXR35952_i), EC 2.7.1.1, 2.7.1.4
   H(+) + ADP + beta-D-fructofuranose 6-phosphate(2-) <-> beta-D-fructofuranose + ATP  (intracellular)
   Genes: Thit_1688 or Thit_2103 or MetaCyc_GHTM_1743_MONOMER

10. ATP:D-fructose 1-phosphotransferase (MNXR20480_i), EC 2.7.1.3
   H(+) + ADP + D-fructofuranose 1-phosphate(2-) <-> beta-D-fructofuranose + ATP  (intracellular)
   Genes: Thit_0524 or Thit_0525 or Thit_2026 or Thit_2252

11. ATP:D-fructose-1-phosphate 6-phosphotransferase (MNXR2301_i), EC 2.7.1.56
   H(+) + D-fructofuranose 1,6-bisphosphate(4-) + ADP <-> ATP + D-fructofuranose 1-phosphate(2-)  (intracellular)
   Genes: Thit_2254 or MetaCyc_GHTM_518_MONOMER or MetaCyc_GHTM_2326_MONOMER

12. L-Fuculose-1-phosphate lactaldehyde-lyase (MNXR2194_i), EC 4.1.2.17
   (S)-lactaldehyde + glycerone phosphate <-> L-fuculose 1-phosphate(2-)  (intracellular)
   Genes: Thit_1435

13. ATP:D-fructose-6-phosphate 1-phosphotransferase (MNXR39694_i), EC 2.7.1.11
   H(+) + D-fructofuranose 1,6-bisphosphate(4-) + ADP <-> ATP + beta-D-fructofuranose 6-phosphate(2-)  (intracellular)
   Genes: Thit_0261 or Thit_1630 or MetaCyc_GHTM_275_MONOMER or MetaCyc_GHTM_1685_MONOMER

14. D-Mannitol-1-phosphate:NAD+ 5-oxidoreductase (MNXR35749_i), EC 1.1.1.140, 1.1.1.17
   H(+) + NADH(2-) + beta-D-fructofuranose 6-phosphate(2-) <-> NAD(+) + D-sorbitol-6-phosphate  (intracellular)
   Genes: Thit_0305

15. D-mannose-6-phosphate aldose-ketose-isomerase (MNXR35641_i), EC 5.3.1.8
   beta-D-fructofuranose 6-phosphate(2-) <-> D-mannopyranose 6-phosphate(2-)  (intracellular)
   Genes: Thit_1541 or MetaCyc_GHTM_1592_MONOMER

16. D-mannose 6-phosphate 1,6-phosphomutase (MNXR4351_i), EC 5.4.2.8
   alpha-D-mannose 1-phosphate(2-) <-> D-mannopyranose 6-phosphate(2-)  (intracellular)
   Genes: Thit_0714 or Thit_1807 or MetaCyc_GHTM_743_MONOMER

17. D-Fructose-1,6-bisphosphate 1-phosphohydrolase (MNXR39683_i), EC 3.1.3.11
   H2O + D-fructofuranose 1,6-bisphosphate(4-) <-> beta-D-fructofuranose 6-phosphate(2-) + phosphate  (intracellular)
   Genes: Thit_0261 or Thit_1630 or MetaCyc_GHTM_1613_MONOMER

18. diphosphate:D-fructose-6-phosphate 1-phosphotransferase (MNXR39690_i), EC 2.7.1.90
   H(+) + D-fructofuranose 1,6-bisphosphate(4-) + phosphate <-> diphosphate(3-) + beta-D-fructofuranose 6-phosphate(2-)  (intracellular)
   Genes: Thit_0261 or Thit_1630

19. GTP:alpha-D-mannose-1-phosphate guanylyltransferase (MNXR3412_i), EC 2.7.7.13
   H(+) + GTP + alpha-D-mannose 1-phosphate(2-) <-> diphosphate(3-) + GDP-alpha-D-mannose  (intracellular)
   Genes: Thit_0055 or Thit_0657 or Thit_1807 or MetaCyc_GHTM_686_MONOMER

20. GDP:D-mannose-1-phosphate guanylyltransferase (MNXR55693_i), EC 2.7.7.22
   H(+) + GDP-alpha-D-mannose + phosphate <-> H(+) + GDP(2-) + alpha-D-mannose 1-phosphate(2-)  (intracellular)
   Genes: Thit_0055 or Thit_0657 or Thit_1807

21. R03234 (MNXR59462_i), EC 1.1.1.-
   H(+) + NADPH + L-sorbose 1-phosphate <-> D-glucitol 6-phosphate + NADP(+)  (intracellular)
   Genes: Thit_0272

22. R02438 (MNXR15054_i)
   L-rhamnofuranose <-> L-rhamnopyranose  (intracellular)

Genes: Thit_0120, Thit_0266, Thit_1576, MetaCyc_GHTM_134_MONOMER, Thit_1553, MetaCyc_GHTM_1607_MONOMER, Thit_0261, Thit_1630, MetaCyc_GHTM_275_MONOMER, MetaCyc_GHTM_1685_MONOMER, Thit_0524, Thit_0525, Thit_2026, Thit_2252, Thit_0176, Thit_0304, Thit_0165, Thit_0166, Thit_0167, Thit_0168, Thit_1688, Thit_2103, MetaCyc_GHTM_1743_MONOMER, Thit_0305, Thit_1541, MetaCyc_GHTM_1592_MONOMER, Thit_0714, Thit_1807, MetaCyc_GHTM_743_MONOMER, Thit_0055, Thit_0657, MetaCyc_GHTM_686_MONOMER, Thit_2254, MetaCyc_GHTM_518_MONOMER, MetaCyc_GHTM_2326_MONOMER, Thit_1435, Thit_0272, MetaCyc_GHTM_1613_MONOMER